BiGGr 562_13783: Glycerophospholipid Metabolism (part 2 of 2)
Organism: Escherichia coli (genome 562.13783)
246 reactions and 25 genes.
The model file names no subsystems; reactions are grouped by the subsystem or pathway that their identifiers have in BiGG, VMH, KEGG or MetaCyc, so a group may be only a fragment of its pathway.

- CDP-1,2-dioctadecanoylglycerol + H2O => 1,2-dioctadecanoyl-sn-glycerol 3-phosphate + cytidine 5'-monophosphate(2-) + 2 hydron in the cytosol. CDP-Diacylglycerol pyrophostatase (n-C18:0), encoded by JHIPOGAN_01377.
- CDP-1,2-ditetradecanoylglycerol + H2O => cytidine 5'-monophosphate(2-) + 2 hydron + 1,2-dimyrsitoylphosphatidate(2-) in the cytosol. CDP-Diacylglycerol pyrophostatase (n-C14:0), encoded by JHIPOGAN_01377.
- CDP-1,2-dioctadec-11-enoylglycerol + L-serine => Phosphatidylserine (dioctadec-11-enoyl, n-C18:1) + cytidine 5'-monophosphate(2-) + hydron in the cytosol. Phosphatidylserine syntase (n-C18:1), encoded by JHIPOGAN_04813.
- CDP-1,2-dihexadec-9-enoylglycerol + L-serine => Phosphatidylserine (dihexadec-9-enoyl, n-C16:1) + cytidine 5'-monophosphate(2-) + hydron in the cytosol. Phosphatidylserine syntase (n-C16:1), encoded by JHIPOGAN_04813.
- CDP-dipalmitoyl-sn-glycerol(2-) + L-serine => Phosphatidylserine (dihexadecanoyl, n-C16:0) + cytidine 5'-monophosphate(2-) + hydron in the cytosol. Phosphatidylserine syntase (n-C16:0), encoded by JHIPOGAN_04813.
- CDP-1,2-ditetradec-7-enoylglycerol + L-serine => Phosphatidylserine (ditetradec-7-enoyl, n-C14:1) + cytidine 5'-monophosphate(2-) + hydron in the cytosol. Phosphatidylserine syntase (n-C14:1), encoded by JHIPOGAN_04813.
- 1-(sn-glycero-3-O-phosphonato)-1D-myo-inositol + H2O => sn-glycerol 3-phosphate(2-) + hydron + myo-inositol in the cytosol. Glycerophosphodiester phosphodiesterase (Glycerophosphoinositol) (EC 3.1.4.44), encoded by JHIPOGAN_01875. Rhea 16501.
- choline alfoscerate + H2O => choline + sn-glycerol 3-phosphate(2-) + hydron in the periplasm. Glycerophosphodiester phosphodiesterase (Glycerophosphocholine) (EC 3.1.4.2, 3.1.4.46), encoded by JHIPOGAN_04405. Rhea 16061.
- 1-(sn-glycero-3-O-phosphonato)-1D-myo-inositol + H2O => sn-glycerol 3-phosphate(2-) + hydron + myo-inositol in the periplasm. Glycerophosphodiester phosphodiesterase (Glycerophosphoinositol) (EC 3.1.4.44), encoded by JHIPOGAN_04405. Rhea 16501.
- sn-glycero-3-phosphoserine(1-) + H2O => sn-glycerol 3-phosphate(2-) + hydron + L-serine in the periplasm. Glycerophosphodiester phosphodiesterase (Glycerophosphoserine) (EC 3.1.4.46), encoded by JHIPOGAN_04405. Rhea 29875.
- Phosphatidylethanolamine (ditetradecanoyl, n-C14:0) + H2O => PE(0:0/14:0) + hydron + tetradecanoate in the periplasm. Phospholipase A1 (phosphatidylethanolamine, n-C14:0) (periplasm), encoded by JHIPOGAN_01479.
- PE(0:0/14:0) + H2O => glycerophosphatidylethanolamine + hydron + tetradecanoate in the cytosol. Lysophospholipase L2 (2-acylglycerophosphoethanolamine, n-C14:0), encoded by JHIPOGAN_01475.
- H2O + 1,2-dihexadecanoyl-sn-glycero-3-phosphoethanolamine zwitterion => 2-hexadecanoyl-sn-glycero-3-phosphoethanolamine zwitterion + hydron + hexadecanoate in the periplasm. Phospholipase A1 (phosphatidylethanolamine, n-C16:0) (periplasm) (EC 3.1.1.32), encoded by JHIPOGAN_01479.
- Phosphatidylethanolamine (dihexadec-9enoyl, n-C16:1) + H2O => 2-Acyl-sn-glycero-3-phosphoethanolamine (n-C16:1) + hydron + palmitoleate in the periplasm. Phospholipase A1 (phosphatidylethanolamine, n-C16:1) (periplasm), encoded by JHIPOGAN_01479.
- 2-octadecanoyl-sn-glycero-3-phosphoethanolamine + H2O => glycerophosphatidylethanolamine + hydron + octadecanoate in the cytosol. Lysophospholipase L2 (2-acylglycerophosphoethanolamine, n-C18:0) (EC 3.1.1.5), encoded by JHIPOGAN_01475.
- 2-Acyl-sn-glycero-3-phosphoglycerol (n-C16:1) + H2O => sn-glycero-3-phosphoglycerol(1-) + hydron + palmitoleate in the cytosol. Lysophospholipase L2 (2-acylglycerophosphoglycerol, n-C16:1), encoded by JHIPOGAN_01475.
- 2-Acyl-sn-glycero-3-phosphoglycerol (n-C18:1) + H2O => sn-glycero-3-phosphoglycerol(1-) + hydron + oleate in the cytosol. Lysophospholipase L2 (2-acylglycerophosphoglycerol, n-C18:1), encoded by JHIPOGAN_01475.
- 2-Acyl-sn-glycero-3-phosphoethanolamine (n-C14:1) + H2O => glycerophosphatidylethanolamine + hydron + myristoleate in the cytosol. Lysophospholipase L2 (2-acylglycerophosphoethanolamine, n-C14:1), encoded by JHIPOGAN_01475.
- 2-Acyl-sn-glycero-3-phosphoethanolamine (n-C16:1) + H2O => glycerophosphatidylethanolamine + hydron + palmitoleate in the cytosol. Lysophospholipase L2 (2-acylglycerophosphoethanolamine, n-C16:1), encoded by JHIPOGAN_01475.
- 2-Acyl-sn-glycero-3-phosphoethanolamine (n-C18:1) + H2O => glycerophosphatidylethanolamine + hydron + oleate in the cytosol. Lysophospholipase L2 (2-acylglycerophosphoethanolamine, n-C18:1), encoded by JHIPOGAN_01475.
- 2-Acyl-sn-glycero-3-phosphoglycerol (n-C18:0) + H2O => sn-glycero-3-phosphoglycerol(1-) + hydron + octadecanoate in the cytosol. Lysophospholipase L2 (2-acylglycerophosphoglycerol, n-C18:0), encoded by JHIPOGAN_01475.
- 2-Acyl-sn-glycero-3-phosphoglycerol (n-C14:1) + H2O => sn-glycero-3-phosphoglycerol(1-) + hydron + myristoleate in the cytosol. Lysophospholipase L2 (2-acylglycerophosphoglycerol, n-C14:1), encoded by JHIPOGAN_01475.
- Phosphatidylethanolamine (didodecanoyl, n-C12:0) + H2O => 2-Acyl-sn-glycero-3-phosphoethanolamine (n-C12:0) + dodecanoate + hydron in the periplasm. Phospholipase A1 (phosphatidylethanolamine, n-C12:0) (periplasm), encoded by JHIPOGAN_01479.
- Phosphatidylethanolamine (dioctadec-11-enoyl, n-C18:1) + H2O => 2-Acyl-sn-glycero-3-phosphoethanolamine (n-C18:1) + hydron + oleate in the periplasm. Phospholipase A1 (phosphatidylethanolamine, n-C18:1) (periplasm), encoded by JHIPOGAN_01479.
- Phosphatidylglycerophosphate (ditetradecanoyl, n-C14:0) + H2O => Phosphatidylglycerol (ditetradecanoyl, n-C14:0) + phosphate in the periplasm. Phosphatidylglycerol phosphate phosphatase (periplasm, n-C14:0), encoded by JHIPOGAN_00420 or JHIPOGAN_03162.
- Phosphatidylglycerol (ditetradecanoyl, n-C14:0) + H2O => 2-Acyl-sn-glycero-3-phosphoglycerol (n-C14:0) + hydron + tetradecanoate in the periplasm. Phospholipase A1 (phosphatidylglycerol, n-C14:0) (periplasm), encoded by JHIPOGAN_01479.
- Phosphatidylglycerol (ditetradecanoyl, n-C14:0) + H2O => 1-tetradecanoyl-sn-glycero-3-phospho-(1'-sn-glycerol)(1-) + hydron + tetradecanoate in the periplasm. Phospholipase A2 (phosphatidylglycerol, n-C14:0) (periplasm), encoded by JHIPOGAN_01479.
- 1-tetradecanoyl-sn-glycero-3-phospho-(1'-sn-glycerol)(1-) + H2O => sn-glycero-3-phosphoglycerol(1-) + hydron + tetradecanoate in the periplasm. Lysophospholipase L1 (2-acylglycerophosphoglycerol, n-C14:0) (periplasm), encoded by JHIPOGAN_00342.
- sn-glycero-3-phosphoglycerol(1-) + H2O => sn-glycerol 3-phosphate(2-) + glycerol + hydron in the periplasm. Glycerophosphodiester phosphodiesterase (Glycerophosphoglycerol) (EC 3.1.4.46), encoded by JHIPOGAN_04405. Rhea 29907.
- 2 Phosphatidylglycerol (dioctadecanoyl, n-C18:0) <=> Cardiolipin (tetraoctadecanoyl, n-C18:0) + glycerol in the periplasm. Cardiolipin synthase (periplasmic, n-C18:0), encoded by JHIPOGAN_03117 or JHIPOGAN_05180.
- Cardiolipin (tetraoctadecanoyl, n-C18:0) + H2O => 1,2-dioctadecanoyl-sn-glycerol 3-phosphate + Phosphatidylglycerol (dioctadecanoyl, n-C18:0) + hydron in the periplasm. Cardiolipin hydrolase (periplasm, n-C18:0), no gene assigned.
- 1,2-dioctadecanoyl-sn-glycerol 3-phosphate + H2O => 1,2-dioctadecanoyl-sn-glycerol + phosphate in the periplasm. Phosphatidate phosphatase (periplasmic, n-C18:0), encoded by JHIPOGAN_03162.
- 1,2-dioctadecanoyl-sn-glycerol 3-phosphate + H2O => 1-stearoyl-sn-glycero-3-phosphate(2-) + hydron + octadecanoate in the periplasm. Phospholipase A2 (phosphatidate, n-C18:0) (periplasm), encoded by JHIPOGAN_01479.
- 1-stearoyl-sn-glycero-3-phosphate(2-) + H2O => sn-glycerol 3-phosphate(2-) + hydron + octadecanoate in the periplasm. Lysophospholipase L1 (2-acylglycerophosphotidate, n-C18:0) (periplasm) (EC 3.1.1.5), encoded by JHIPOGAN_00342.
- 1,2-dioctadecanoyl-sn-glycerol 3-phosphate + H2O => 2-octadecanoyl-sn-glycerol 3-phosphate + octadecanoate in the periplasm. Phospholipase A1 (phosphatidate, n-C18:0) (periplasm), encoded by JHIPOGAN_01479.
- Phosphatidylglycerol (dioctadecanoyl, n-C18:0) + H2O => 2-Acyl-sn-glycero-3-phosphoglycerol (n-C18:0) + hydron + octadecanoate in the periplasm. Phospholipase A1 (phosphatidylglycerol, n-C18:0) (periplasm), encoded by JHIPOGAN_01479.
- Phosphatidylglycerol (dioctadecanoyl, n-C18:0) + H2O => 1-octadecanoyl-sn-glycero-3-phospho-(1'-sn-glycerol)(1-) + hydron + octadecanoate in the periplasm. Phospholipase A2 (phosphatidylglycerol, n-C18:0) (periplasm), encoded by JHIPOGAN_01479.
- 1-octadecanoyl-sn-glycero-3-phospho-(1'-sn-glycerol)(1-) + H2O => sn-glycero-3-phosphoglycerol(1-) + hydron + octadecanoate in the periplasm. Lysophospholipase L1 (2-acylglycerophosphoglycerol, n-C18:0) (periplasm), encoded by JHIPOGAN_00342.
- 2 Phosphatidylglycerol (dioctadec-11-enoyl, n-C18:1) <=> Cardiolipin (tetraoctadec-11-enoyl, n-C18:1) + glycerol in the periplasm. Cardiolipin synthase (periplasmic, n-C18:1), encoded by JHIPOGAN_03117 or JHIPOGAN_05180.
- Cardiolipin (tetraoctadec-11-enoyl, n-C18:1) + H2O => 1,2-dioctadec-11-enoyl-sn-glycerol 3-phosphate + Phosphatidylglycerol (dioctadec-11-enoyl, n-C18:1) + hydron in the periplasm. Cardiolipin hydrolase (periplasm, n-C18:1), no gene assigned.
- 1,2-dioctadec-11-enoyl-sn-glycerol 3-phosphate + H2O => 2-octadec-11-enoyl-sn-glycerol 3-phosphate + oleate in the periplasm. Phospholipase A1 (phosphatidate, n-C18:1) (periplasm), encoded by JHIPOGAN_01479.
- 1,2-dioctadec-11-enoyl-sn-glycerol 3-phosphate + H2O => 1-octadec-11-enoyl-sn-glycerol 3-phosphate + hydron + oleate in the periplasm. Phospholipase A2 (phosphatidate, n-C18:1) (periplasm), encoded by JHIPOGAN_01479.
- 1-octadec-11-enoyl-sn-glycerol 3-phosphate + H2O => sn-glycerol 3-phosphate(2-) + hydron + oleate in the periplasm. Lysophospholipase L1 (2-acylglycerophosphotidate, n-C18:1) (periplasm), encoded by JHIPOGAN_00342.
- 1,2-dioctadec-11-enoyl-sn-glycerol 3-phosphate + H2O => 1,2-di-[(11Z)-octadecenoyl]glycerol + phosphate in the periplasm. Phosphatidate phosphatase (periplasmic, n-C18:1), encoded by JHIPOGAN_03162.
- Phosphatidylglycerol (dioctadec-11-enoyl, n-C18:1) + H2O => 2-Acyl-sn-glycero-3-phosphoglycerol (n-C18:1) + hydron + oleate in the periplasm. Phospholipase A1 (phosphatidylglycerol, n-C18:1) (periplasm), encoded by JHIPOGAN_01479.
- Phosphatidylglycerol (dioctadec-11-enoyl, n-C18:1) + H2O => 1-Acyl-sn-glycero-3-phosphoglycerol (n-C18:1) + hydron + oleate in the periplasm. Phospholipase A2 (phosphatidylglycerol, n-C18:1) (periplasm), encoded by JHIPOGAN_01479.
- 1-Acyl-sn-glycero-3-phosphoglycerol (n-C18:1) + H2O => sn-glycero-3-phosphoglycerol(1-) + hydron + oleate in the periplasm. Lysophospholipase L1 (2-acylglycerophosphoglycerol, n-C18:1) (periplasm), encoded by JHIPOGAN_00342.
- 2 Phosphatidylglycerol (didodecanoyl, n-C12:0) <=> Cardiolipin (tetradodecanoyl, n-C12:0) + glycerol in the periplasm. Cardiolipin synthase (periplasmic, n-C12:0), encoded by JHIPOGAN_05180 or JHIPOGAN_03117.
- Cardiolipin (tetradodecanoyl, n-C12:0) + H2O => 1,2-didodecanoyl-sn-glycerol 3-phosphate + Phosphatidylglycerol (didodecanoyl, n-C12:0) + hydron in the periplasm. Cardiolipin hydrolase (periplasm, n-C12:0), no gene assigned.
- 1,2-didodecanoyl-sn-glycerol 3-phosphate + H2O => 1,2-dilauroyl-sn-glycerol + phosphate in the periplasm. Phosphatidate phosphatase (periplasmic, n-C12:0), encoded by JHIPOGAN_03162.
- 1,2-didodecanoyl-sn-glycerol 3-phosphate + H2O => 1-lauroyl-sn-glycerol 3-phosphate(2-) + dodecanoate + hydron in the periplasm. Phospholipase A2 (phosphatidate, n-C12:0) (periplasm), encoded by JHIPOGAN_01479.
- 1-lauroyl-sn-glycerol 3-phosphate(2-) + H2O => dodecanoate + sn-glycerol 3-phosphate(2-) + hydron in the periplasm. Lysophospholipase L1 (2-acylglycerophosphotidate, n-C12:0) (periplasm) (EC 3.1.1.5), encoded by JHIPOGAN_00342.
- 1,2-didodecanoyl-sn-glycerol 3-phosphate + H2O => 2-dodecanoyl-sn-glycerol 3-phosphate + dodecanoate in the periplasm. Phospholipase A1 (phosphatidate, n-C12:0) (periplasm), encoded by JHIPOGAN_01479.
- Phosphatidylglycerol (didodecanoyl, n-C12:0) + H2O => 2-Acyl-sn-glycero-3-phosphoglycerol (n-C12:0) + dodecanoate + hydron in the periplasm. Phospholipase A1 (phosphatidylglycerol, n-C12:0) (periplasm), encoded by JHIPOGAN_01479.
- Phosphatidylglycerol (didodecanoyl, n-C12:0) + H2O => 1-Acyl-sn-glycero-3-phosphoglycerol (n-C12:0) + dodecanoate + hydron in the periplasm. Phospholipase A2 (phosphatidylglycerol, n-C12:0) (periplasm), encoded by JHIPOGAN_01479.
- 1-Acyl-sn-glycero-3-phosphoglycerol (n-C12:0) + H2O => dodecanoate + sn-glycero-3-phosphoglycerol(1-) + hydron in the periplasm. Lysophospholipase L1 (2-acylglycerophosphoglycerol, n-C12:0) (periplasm), encoded by JHIPOGAN_00342.
- 2 Phosphatidylglycerol (dihexadecanoyl, n-C16:0) <=> Cardiolipin (tetrahexadecanoyl, n-C16:0) + glycerol in the periplasm. Cardiolipin synthase (periplasmic, n-C16:0), encoded by JHIPOGAN_05180 or JHIPOGAN_03117.
- Cardiolipin (tetrahexadecanoyl, n-C16:0) + H2O => Phosphatidylglycerol (dihexadecanoyl, n-C16:0) + hydron + 1,2-dihexadecanoyl-sn-glycerol-3-phosphate(2-) in the periplasm. Cardiolipin hydrolase (periplasm, n-C16:0), no gene assigned.
- Phosphatidylglycerol (dihexadecanoyl, n-C16:0) + H2O => 1-hexadecanoyl-sn-glycero-3-phospho-(1'-sn-glycerol)(1-) + hydron + hexadecanoate in the periplasm. Phospholipase A2 (phosphatidylglycerol, n-C16:0) (periplasm), encoded by JHIPOGAN_01479.
- 1-hexadecanoyl-sn-glycero-3-phospho-(1'-sn-glycerol)(1-) + H2O => sn-glycero-3-phosphoglycerol(1-) + hydron + hexadecanoate in the periplasm. Lysophospholipase L1 (2-acylglycerophosphoglycerol, n-C16:0) (periplasm), encoded by JHIPOGAN_00342.
- Phosphatidylglycerol (dihexadecanoyl, n-C16:0) + H2O => 2-Acyl-sn-glycero-3-phosphoglycerol (n-C16:0) + hydron + hexadecanoate in the periplasm. Phospholipase A1 (phosphatidylglycerol, n-C16:0) (periplasm), encoded by JHIPOGAN_01479.
- H2O + 1,2-dihexadecanoyl-sn-glycerol-3-phosphate(2-) => 1,2-dipalmitoyl-sn-glycerol + phosphate in the periplasm. Phosphatidate phosphatase (periplasmic, n-C16:0) (EC 3.1.3.4), encoded by JHIPOGAN_03162. Rhea 43236.
- H2O + 1,2-dihexadecanoyl-sn-glycerol-3-phosphate(2-) => 1-palmitoyl-sn-glycerol 3-phosphate(2-) + hydron + hexadecanoate in the periplasm. Phospholipase A2 (phosphatidate, n-C16:0) (periplasm) (EC 3.1.1.4), encoded by JHIPOGAN_01479. Rhea 63304.
- 1-palmitoyl-sn-glycerol 3-phosphate(2-) + H2O => sn-glycerol 3-phosphate(2-) + hydron + hexadecanoate in the periplasm. Lysophospholipase L1 (2-acylglycerophosphotidate, n-C16:0) (periplasm) (EC 3.1.1.5), encoded by JHIPOGAN_00342. Rhea 49092.
- H2O + 1,2-dihexadecanoyl-sn-glycerol-3-phosphate(2-) => 2-hexadecanoyl-sn-glycerol 3-phosphate + hexadecanoate in the periplasm. Phospholipase A1 (phosphatidate, n-C16:0) (periplasm), encoded by JHIPOGAN_01479.
- 2 Phosphatidylglycerol (dihexadec-9-enoyl, n-C16:1) <=> Cardiolipin (tetrahexadec-9-enoyl, n-C16:1) + glycerol in the periplasm. Cardiolipin synthase (periplasmic, n-C16:1), encoded by JHIPOGAN_03117 or JHIPOGAN_05180.
- Cardiolipin (tetrahexadec-9-enoyl, n-C16:1) + H2O => 1,2-dihexadec-9-enoyl-sn-glycerol 3-phosphate + Phosphatidylglycerol (dihexadec-9-enoyl, n-C16:1) + hydron in the periplasm. Cardiolipin hydrolase (periplasm, n-C16:1), no gene assigned.
- 1,2-dihexadec-9-enoyl-sn-glycerol 3-phosphate + H2O => 1,2-di-palmitoleoyl-2-sn-glycerol + phosphate in the periplasm. Phosphatidate phosphatase (periplasmic, n-C16:1), encoded by JHIPOGAN_03162.
- 1,2-dihexadec-9-enoyl-sn-glycerol 3-phosphate + H2O => 1-hexadec-9-enoyl-sn-glycerol 3-phosphate + hydron + palmitoleate in the periplasm. Phospholipase A2 (phosphatidate, n-C16:1) (periplasm), encoded by JHIPOGAN_01479.
- 1-hexadec-9-enoyl-sn-glycerol 3-phosphate + H2O => sn-glycerol 3-phosphate(2-) + hydron + palmitoleate in the periplasm. Lysophospholipase L1 (2-acylglycerophosphotidate, n-C16:1) (periplasm), encoded by JHIPOGAN_00342.
- 1,2-dihexadec-9-enoyl-sn-glycerol 3-phosphate + H2O => 2-hexadec-9-enoyl-sn-glycerol 3-phosphate + palmitoleate in the periplasm. Phospholipase A1 (phosphatidate, n-C16:1) (periplasm), encoded by JHIPOGAN_01479.
- Phosphatidylglycerol (dihexadec-9-enoyl, n-C16:1) + H2O => 2-Acyl-sn-glycero-3-phosphoglycerol (n-C16:1) + hydron + palmitoleate in the periplasm. Phospholipase A1 (phosphatidylglycerol, n-C16:1) (periplasm), encoded by JHIPOGAN_01479.
- Phosphatidylglycerol (dihexadec-9-enoyl, n-C16:1) + H2O => 1-Acyl-sn-glycero-3-phosphoglycerol (n-C16:1) + hydron + palmitoleate in the periplasm. Phospholipase A2 (phosphatidylglycerol, n-C16:1) (periplasm), encoded by JHIPOGAN_01479.
- 1-Acyl-sn-glycero-3-phosphoglycerol (n-C16:1) + H2O => sn-glycero-3-phosphoglycerol(1-) + hydron + palmitoleate in the periplasm. Lysophospholipase L1 (2-acylglycerophosphoglycerol, n-C16:1) (periplasm), encoded by JHIPOGAN_00342.
- 2 Phosphatidylglycerol (ditetradecanoyl, n-C14:0) <=> Cardiolipin (tetratetradecanoyl, n-C14:0) + glycerol in the periplasm. Cardiolipin synthase (periplasmic, n-C14:0), encoded by JHIPOGAN_03117 or JHIPOGAN_05180.
- Cardiolipin (tetratetradecanoyl, n-C14:0) + H2O => Phosphatidylglycerol (ditetradecanoyl, n-C14:0) + hydron + 1,2-dimyrsitoylphosphatidate(2-) in the periplasm. Cardiolipin hydrolase (periplasm, n-C14:0), no gene assigned.
- H2O + 1,2-dimyrsitoylphosphatidate(2-) => 1,2 ditetradecanoylglycerol + phosphate in the periplasm. Phosphatidate phosphatase (periplasmic, n-C14:0), encoded by JHIPOGAN_03162.
- H2O + 1,2-dimyrsitoylphosphatidate(2-) => 1-tetradecanoyl-sn-glycerol 3-phosphate + hydron + tetradecanoate in the periplasm. Phospholipase A2 (phosphatidate, n-C14:0) (periplasm), encoded by JHIPOGAN_01479.
- 1-tetradecanoyl-sn-glycerol 3-phosphate + H2O => sn-glycerol 3-phosphate(2-) + hydron + tetradecanoate in the periplasm. Lysophospholipase L1 (2-acylglycerophosphotidate, n-C14:0) (periplasm), encoded by JHIPOGAN_00342.
- H2O + 1,2-dimyrsitoylphosphatidate(2-) => 2-tetradecanoyl-sn-glycerol 3-phosphate + tetradecanoate in the periplasm. Phospholipase A1 (phosphatidate, n-C14:0) (periplasm), encoded by JHIPOGAN_01479.
- 2 Phosphatidylglycerol (ditetradec-7-enoyl, n-C14:1) <=> Cardiolipin (tetratetradec-7-enoyl, n-C14:1) + glycerol in the periplasm. Cardiolipin synthase (periplasmic, n-C14:1), encoded by JHIPOGAN_03117 or JHIPOGAN_05180.
- Cardiolipin (tetratetradec-7-enoyl, n-C14:1) + H2O => 1,2-ditetradec-7-enoyl-sn-glycerol 3-phosphate + Phosphatidylglycerol (ditetradec-7-enoyl, n-C14:1) + hydron in the periplasm. Cardiolipin hydrolase (periplasm, n-C14:1), no gene assigned.
- 1,2-ditetradec-7-enoyl-sn-glycerol 3-phosphate + H2O => 1,2-di-(7Z-tetradecenoyl)-sn-glycerol + phosphate in the periplasm. Phosphatidate phosphatase (periplasmic, n-C14:1), encoded by JHIPOGAN_03162.
- 1,2-ditetradec-7-enoyl-sn-glycerol 3-phosphate + H2O => 1-tetradec-7-enoyl-sn-glycerol 3-phosphate + hydron + myristoleate in the periplasm. Phospholipase A2 (phosphatidate, n-C14:1) (periplasm), encoded by JHIPOGAN_01479.
- 1-tetradec-7-enoyl-sn-glycerol 3-phosphate + H2O => sn-glycerol 3-phosphate(2-) + hydron + myristoleate in the periplasm. Lysophospholipase L1 (2-acylglycerophosphotidate, n-C14:1) (periplasm), encoded by JHIPOGAN_00342.
- 1,2-ditetradec-7-enoyl-sn-glycerol 3-phosphate + H2O => 2-tetradec-7-enoyl-sn-glycerol 3-phosphate + myristoleate in the periplasm. Phospholipase A1 (phosphatidate, n-C14:1) (periplasm), encoded by JHIPOGAN_01479.
- Phosphatidylglycerol (ditetradec-7-enoyl, n-C14:1) + H2O => 2-Acyl-sn-glycero-3-phosphoglycerol (n-C14:1) + hydron + myristoleate in the periplasm. Phospholipase A1 (phosphatidylglycerol, n-C14:1) (periplasm), encoded by JHIPOGAN_01479.
- Phosphatidylglycerol (ditetradec-7-enoyl, n-C14:1) + H2O => 1-Acyl-sn-glycero-3-phosphoglycerol (n-C14:1) + hydron + myristoleate in the periplasm. Phospholipase A2 (phosphatidylglycerol, n-C14:1) (periplasm), encoded by JHIPOGAN_01479.
- 1-Acyl-sn-glycero-3-phosphoglycerol (n-C14:1) + H2O => sn-glycero-3-phosphoglycerol(1-) + hydron + myristoleate in the periplasm. Lysophospholipase L1 (2-acylglycerophosphoglycerol, n-C14:1) (periplasm), encoded by JHIPOGAN_00342.
- Phosphatidylglycerophosphate (ditetradec-7-enoyl, n-C14:1) + H2O => Phosphatidylglycerol (ditetradec-7-enoyl, n-C14:1) + phosphate in the periplasm. Phosphatidylglycerol phosphate phosphatase (periplasm, n-C14:1), encoded by JHIPOGAN_00420 or JHIPOGAN_03162.
- Phosphatidylglycerophosphate (dihexadecanoyl, n-C16:0) + H2O => Phosphatidylglycerol (dihexadecanoyl, n-C16:0) + phosphate in the periplasm. Phosphatidylglycerol phosphate phosphatase (periplasm, n-C16:0), encoded by JHIPOGAN_00420 or JHIPOGAN_03162.
- Phosphatidylglycerophosphate (dioctadecanoyl, n-C18:0) + H2O => Phosphatidylglycerol (dioctadecanoyl, n-C18:0) + phosphate in the periplasm. Phosphatidylglycerol phosphate phosphatase (periplasm, n-C18:0), encoded by JHIPOGAN_00420 or JHIPOGAN_03162.
- H2O + 1,2-distearoylphosphatidylethanolamine zwitterion => 2-octadecanoyl-sn-glycero-3-phosphoethanolamine + hydron + octadecanoate in the periplasm. Phospholipase A1 (phosphatidylethanolamine, n-C18:0) (periplasm) (EC 3.1.1.32), encoded by JHIPOGAN_01479.
- 2-tetradec-7-enoyl-sn-glycerol 3-phosphate + H2O => sn-glycerol 3-phosphate(2-) + 2 hydron + myristoleate in the cytosol. Lysophospholipase L2 (2-acylglycerophosphotidate, n-C14:1), encoded by JHIPOGAN_01475.
- sn-glycero-3-phosphoserine(1-) + H2O => sn-glycerol 3-phosphate(2-) + hydron + L-serine in the cytosol. Glycerophosphodiester phosphodiesterase (Glycerophosphoserine) (EC 3.1.4.46), encoded by JHIPOGAN_01875. Rhea 29875.
- Phosphatidylethanolamine (ditetradec-7-enoyl, n-C14:1) + H2O => 1-Acyl-sn-glycero-3-phosphoethanolamine (n-C14:1) + hydron + myristoleate in the periplasm. Phospholipase A2 (phosphatidylethanolamine, n-C14:1) (periplasm), encoded by JHIPOGAN_01479.
- 1-Acyl-sn-glycero-3-phosphoethanolamine (n-C14:1) + H2O => glycerophosphatidylethanolamine + hydron + myristoleate in the periplasm. Lysophospholipase L1 (2-acylglycerophosphoethanolamine, n-C14:1) (periplasm), encoded by JHIPOGAN_00342.
- glycerophosphatidylethanolamine + H2O => ethanolaminium(1+) + sn-glycerol 3-phosphate(2-) + hydron in the periplasm. Glycerophosphodiester phosphodiesterase (Glycerophosphoethanolamine) (EC 3.1.4.2, 3.1.4.46), encoded by JHIPOGAN_04405.
- Phosphatidylethanolamine (dioctadec-11-enoyl, n-C18:1) + H2O => 1-Acyl-sn-glycero-3-phosphoethanolamine (n-C18:1) + hydron + oleate in the periplasm. Phospholipase A2 (phosphatidylethanolamine, n-C18:1) (periplasm), encoded by JHIPOGAN_01479.
- 1-Acyl-sn-glycero-3-phosphoethanolamine (n-C18:1) + H2O => glycerophosphatidylethanolamine + hydron + oleate in the periplasm. Lysophospholipase L1 (2-acylglycerophosphoethanolamine, n-C18:1) (periplasm), encoded by JHIPOGAN_00342.
- Phosphatidylethanolamine (ditetradecanoyl, n-C14:0) + H2O => 1-myristoyl-sn-glycero-3-phosphoethanolamine zwitterion + hydron + tetradecanoate in the periplasm. Phospholipase A2 (phosphatidylethanolamine, n-C14:0) (periplasm), encoded by JHIPOGAN_01479.
- 1-myristoyl-sn-glycero-3-phosphoethanolamine zwitterion + H2O => glycerophosphatidylethanolamine + hydron + tetradecanoate in the periplasm. Lysophospholipase L1 (2-acylglycerophosphoethanolamine, n-C14:0) (periplasm), encoded by JHIPOGAN_00342.
- H2O + 1,2-dihexadecanoyl-sn-glycero-3-phosphoethanolamine zwitterion => 1-hexadecanoyl-sn-glycero-3-phosphoethanolamine zwitterion + hydron + hexadecanoate in the periplasm. Phospholipase A2 (phosphatidylethanolamine, n-C16:0) (periplasm), encoded by JHIPOGAN_01479. Rhea 62100.
- 1-hexadecanoyl-sn-glycero-3-phosphoethanolamine zwitterion + H2O => glycerophosphatidylethanolamine + hydron + hexadecanoate in the periplasm. Lysophospholipase L1 (2-acylglycerophosphoethanolamine, n-C16:0) (periplasm), encoded by JHIPOGAN_00342.
- Phosphatidylglycerophosphate (didodecanoyl, n-C12:0) + H2O => Phosphatidylglycerol (didodecanoyl, n-C12:0) + phosphate in the periplasm. Phosphatidylglycerol phosphate phosphatase (periplasm, n-C14:0), encoded by JHIPOGAN_00420 or JHIPOGAN_03162.
- Phosphatidylglycerophosphate (dioctadec-11-enoyl, n-C18:1) + H2O => Phosphatidylglycerol (dioctadec-11-enoyl, n-C18:1) + phosphate in the periplasm. Phosphatidylglycerol phosphate phosphatase (periplasm, n-C18:1), encoded by JHIPOGAN_00420 or JHIPOGAN_03162.
- 2-hexadecanoyl-sn-glycero-3-phosphoethanolamine zwitterion + H2O => glycerophosphatidylethanolamine + hydron + hexadecanoate in the cytosol. Lysophospholipase L2 (2-acylglycerophosphoethanolamine, n-C16:0) (EC 3.1.1.5), encoded by JHIPOGAN_01475.
- 2-Acyl-sn-glycero-3-phosphoglycerol (n-C14:0) + H2O => sn-glycero-3-phosphoglycerol(1-) + hydron + tetradecanoate in the cytosol. Lysophospholipase L2 (2-acylglycerophosphoglycerol, n-C14:0), encoded by JHIPOGAN_01475.
- 2-Acyl-sn-glycero-3-phosphoglycerol (n-C16:0) + H2O => sn-glycero-3-phosphoglycerol(1-) + hydron + hexadecanoate in the cytosol. Lysophospholipase L2 (2-acylglycerophosphoglycerol, n-C16:0), encoded by JHIPOGAN_01475.
- 2-Acyl-sn-glycero-3-phosphoglycerol (n-C12:0) + H2O => dodecanoate + sn-glycero-3-phosphoglycerol(1-) + hydron in the cytosol. Lysophospholipase L2 (2-acylglycerophosphoglycerol, n-C12:0), encoded by JHIPOGAN_01475.
- Phosphatidylglycerophosphate (dihexadec-9-enoyl, n-C16:1) + H2O => Phosphatidylglycerol (dihexadec-9-enoyl, n-C16:1) + phosphate in the periplasm. Phosphatidylglycerol phosphate phosphatase (periplasm, n-C16:1), encoded by JHIPOGAN_00420 or JHIPOGAN_03162.
- Phosphatidylethanolamine (ditetradec-7-enoyl, n-C14:1) + H2O => 2-Acyl-sn-glycero-3-phosphoethanolamine (n-C14:1) + hydron + myristoleate in the periplasm. Phospholipase A1 (phosphatidylethanolamine, n-C14:1) (periplasm), encoded by JHIPOGAN_01479.
- 2-Acyl-sn-glycero-3-phosphoethanolamine (n-C12:0) + H2O => dodecanoate + glycerophosphatidylethanolamine + hydron in the cytosol. Lysophospholipase L2 (2-acylglycerophosphoethanolamine, n-C12:0), encoded by JHIPOGAN_01475.
- Phosphatidylethanolamine (didodecanoyl, n-C12:0) + H2O => PE(12:0/0:0) + dodecanoate + hydron in the periplasm. Phospholipase A2 (phosphatidylethanolamine, n-C12:0) (periplasm), encoded by JHIPOGAN_01479.
- PE(12:0/0:0) + H2O => dodecanoate + glycerophosphatidylethanolamine + hydron in the periplasm. Lysophospholipase L1 (2-acylglycerophosphoethanolamine, n-C12:0) (periplasm), encoded by JHIPOGAN_00342.
- 2-dodecanoyl-sn-glycerol 3-phosphate + H2O => dodecanoate + sn-glycerol 3-phosphate(2-) + 2 hydron in the cytosol. Lysophospholipase L2 (2-acylglycerophosphotidate, n-C12:0), encoded by JHIPOGAN_01475.
- Phosphatidylethanolamine (dihexadec-9enoyl, n-C16:1) + H2O => 1-Acyl-sn-glycero-3-phosphoethanolamine (n-C16:1) + hydron + palmitoleate in the periplasm. Phospholipase A2 (phosphatidylethanolamine, n-C16:1) (periplasm), encoded by JHIPOGAN_01479.
- 1-Acyl-sn-glycero-3-phosphoethanolamine (n-C16:1) + H2O => glycerophosphatidylethanolamine + hydron + palmitoleate in the periplasm. Lysophospholipase L1 (2-acylglycerophosphoethanolamine, n-C16:1) (periplasm), encoded by JHIPOGAN_00342.
- H2O + 1,2-distearoylphosphatidylethanolamine zwitterion => 1-stearoyl-sn-glycero-3-phosphoethanolamine + hydron + octadecanoate in the periplasm. Phospholipase A2 (phosphatidylethanolamine, n-C18:0) (periplasm), encoded by JHIPOGAN_01479.
- 1-stearoyl-sn-glycero-3-phosphoethanolamine + H2O => glycerophosphatidylethanolamine + hydron + octadecanoate in the periplasm. Lysophospholipase L1 (2-acylglycerophosphoethanolamine, n-C18:0) (periplasm), encoded by JHIPOGAN_00342.
- 2-tetradecanoyl-sn-glycerol 3-phosphate + H2O => sn-glycerol 3-phosphate(2-) + 2 hydron + tetradecanoate in the cytosol. Lysophospholipase L2 (2-acylglycerophosphotidate, n-C14:0), encoded by JHIPOGAN_01475.
- 2-hexadecanoyl-sn-glycerol 3-phosphate + H2O => sn-glycerol 3-phosphate(2-) + 2 hydron + hexadecanoate in the cytosol. Lysophospholipase L2 (2-acylglycerophosphotidate, n-C16:0), encoded by JHIPOGAN_01475.
- 2-hexadec-9-enoyl-sn-glycerol 3-phosphate + H2O => sn-glycerol 3-phosphate(2-) + 2 hydron + palmitoleate in the cytosol. Lysophospholipase L2 (2-acylglycerophosphotidate, n-C16:1), encoded by JHIPOGAN_01475.
- 2-octadecanoyl-sn-glycerol 3-phosphate + H2O => sn-glycerol 3-phosphate(2-) + 2 hydron + octadecanoate in the cytosol. Lysophospholipase L2 (2-acylglycerophosphotidate, n-C18:0), encoded by JHIPOGAN_01475.
- 2-octadec-11-enoyl-sn-glycerol 3-phosphate + H2O => sn-glycerol 3-phosphate(2-) + 2 hydron + oleate in the cytosol. Lysophospholipase L2 (2-acylglycerophosphotidate, n-C18:1), encoded by JHIPOGAN_01475.